EMBL GEMs Mycobacterium rhodesiae JS60: Valine, leucine and isoleucine degradation
Organism: Mycobacterium rhodesiae JS60
5 reactions and 4 genes.
The model file names no subsystems; reactions are grouped by the subsystem or pathway that their identifiers have in BiGG, VMH, KEGG or MetaCyc, so a group may be only a fragment of its pathway.

1. 3-hydroxyacyl-CoA dehydratase (3-hydroxyisobutyryl-CoA) (mitochondria), EC 4.2.1.17
   H2O + 2-Methylprop-2-enoyl-CoA => (S)-3-Hydroxyisobutyryl-CoA  (cytosol)

2. 2 Methylprop 2 enoyl CoA  2 Methylbut 2 enoyl CoA, EC 4.2.1.17
   H2O + Trans-2-Methylbut-2-enoyl-CoA <=> (S)-3-Hydroxy-2-methylbutyryl-CoA  (cytosol)
   Genes: WP_005144090.1 or WP_036420890.1

3. 3 hydroxyacyl CoA dehydrogenase  2 Methylacetoacetyl CoA, EC 1.1.1.35
   NAD+ + (S)-3-Hydroxy-2-methylbutyryl-CoA <=> H+ + NADH + 2-Methyl-3-acetoacetyl-CoA  (cytosol)

4. 2-Methylacetyl-CoA thiolase, EC 2.3.1.9
   CoA + 2-Methyl-3-acetoacetyl-CoA => Acetyl-CoA + Propanoyl-CoA  (cytosol)
   Genes: WP_005140802.1 or WP_005144113.1

5. 2-oxoisovalerate dehydrogenase (acylating; 3-methyl-2-oxopentanoate), EC 1.2.1.25
   (S)-3-Methyl-2-oxopentanoate + CoA + NAD+ => CO2 + NADH + 2-Methylbutanoyl-CoA  (cytosol)

Genes: WP_005144090.1, WP_036420890.1, WP_005140802.1, WP_005144113.1